D-galacturonate degradation I in an organism or community that the file does not name
Subsystem of bin_015 (David-Lee86/min-com-choc), a genome-scale metabolic model of an organism or community that the file does not name. It holds 5 reactions and 1 gene.

1. D-Galacturonate ketol-isomerase (GALACTUROISOM-RXN)
   aldehydo-D-galacturonate => D-tagaturonate  (cytosol)

2. D-Altronate:NAD+ 3-oxidoreductase (ALTRO-OXIDOREDUCT-RXN)
   H+ + NADH + D-tagaturonate => NAD+ + D-altronate  (cytosol)

3. D-Altronate hydro-lyase (ALTRODEHYDRAT-RXN)
   D-altronate => H2O + 2-dehydro-3-deoxy-D-gluconate  (cytosol)
   Genes: bin_015_contig19_29852_31381_-

4. ATP:2-dehydro-3-deoxy-D-gluconate 6-phosphotransferase (DEOXYGLUCONOKIN-RXN)
   2-dehydro-3-deoxy-D-gluconate + ATP => H+ + 2-dehydro-3-deoxy-D-gluconate 6-phosphate + ADP  (cytosol)

5. 2-dehydro-3-deoxy-D-gluconate-6-phosphate (KDPGALDOL-RXN)
   2-dehydro-3-deoxy-D-gluconate 6-phosphate => D-glyceraldehyde 3-phosphate + pyruvate  (cytosol)